A KEGG organism pathway
Organism: Mycobacterium tuberculosis variant bovis BCG Mexico (Prokaryotes > Bacteria > Actinomycetota > Mycobacterium)
Derived from the reference map by orthology, which does not show that the pathway is active here.

Reactions:
- O-1-Alk-1-enyl-2-acyl-sn-glycero-3-phosphoethanolamine => 1-Alkenyl-2-acylglycerol. O-1-Alk-1-enyl-2-acyl-sn-glycero-3-phosphoethanolamine + H2O <=> 1-Alkenyl-2-acylglycerol + Ethanolamine phosphate (R07381, EC 3.1.4.3). Catalysed by phospholipase C: plcD (BCGMEX_1766c).
- Acylglycerone phosphate => O-Alkylglycerone phosphate. Acylglycerone phosphate + Long-chain alcohol <=> O-Alkylglycerone phosphate + Long-chain acid anion (R04311, EC 2.5.1.26). Catalysed by alkyldihydroxyacetonephosphate synthase: BCGMEX_2257, agpS (BCGMEX_3129c).

The pathway described above: Ether lipid metabolism - Mycobacterium tuberculosis variant bovis BCG Mexico
KEGG pathway mbm00565
Class: Metabolism > Lipid metabolism
